Pathway: beta-Lactam resistance - Listeria monocytogenes R479a (serotype 1/2a)
KEGG pathway lmr01501
Organism: Listeria monocytogenes R479a (serotype 1/2a) (Prokaryotes > Bacteria > Bacilli > Listeria)
Genes are placed on KEGG's reference pathway by orthology. The organism may not use every step.
Class: Human Diseases > Drug resistance: antimicrobial

The beta-lactam antibiotics are the most widely used group of antibiotics, which exert their effect by interfering with the structural crosslinking of peptidoglycans in bacterial cell walls. Over the past decades, a rapid increase in the number of beta-lactam-resistant clinical isolates is observed. Bacterial resistance to beta-lactam antibiotics can be achieved by any of the following strategies: producing inactivating enzymes called beta-lactamases, altering the beta-lactam targets of penicillin-binding proteins (PBPs), reducing transport of beta-lactams into the periplasmic space via changes in porins, and using the mechanisms for exclusion of beta-lactams by way of efflux pumps. Resistance may result from intrinsic properties of organisms, through gene mutations, and through plasmid- and transposon-specified genes.

Interactions and regulation (reference wiring, genes placed by orthology)
* Key: -> activation, -| inhibition, => induced expression, =| repressed expression, --- binding, -+- dissociation, ..> indirect effect, -/- lost interaction, ... state change.
* beta-Lactam antibiotics -| ponA; pbpF; bmrA
* beta-Lactam antibiotics -> oppB/oppC/LMR479A_2309 [oppA] (indirect effect)

Genes
* LMR479A_2309: Peptide binding protein OppA [K15580]
* oppB (LMR479A_2308): oligopeptide ABC transporter (permease) [K15581]
* oppC (LMR479A_2307): oligopeptide ABC transporter (permease) [K15582]
* bmrA (LMR479A_2882): efflux transporter (ATP-binding and permease protein) [K18104; EC 7.6.2.2]
* ponA (LMR479A_2001): peptidoglycan glycosyltransferase (penicillin-binding proteins 1A and 1B) [K05366; EC 2.4.99.28, 3.4.16.4]
* pbpF (LMR479A_2343): Penicillin-binding protein 1F [K12555; EC 2.4.99.28, 3.4.16.4]
